Others in Cutibacterium acnes HL086PA1
Subsystem of AGORA2 Cutibacterium acnes HL086PA1, a genome-scale metabolic model of Cutibacterium acnes HL086PA1, version 2.01. It holds 4 reactions and 14 genes.

- Asparagusate + proton + Nicotinamide adenine dinucleotide - reduced ⇌ 3-Mercapto-2-mercaptomethylpropanoate + Nicotinamide adenine dinucleotide in the cytosol. NADH:asparagusate oxidoreductase, encoded by WP_002524688.1.
- Nicotinamide adenine dinucleotide phosphate + Protein dithiol ⇌ proton + Nicotinamide adenine dinucleotide phosphate - reduced + Protein disulfide in the cytosol. NADPH protein-disulfide oxidoreductase, encoded by HMPREF9591_RS10235 or HMPREF9591_RS04420 or HMPREF9591_RS00520 or HMPREF9591_RS09260 or HMPREF9591_RS05605 or HMPREF9591_RS06570 or HMPREF9591_RS08685 or HMPREF9591_RS06520 or HMPREF9591_RS00905. MetaNetX MNXR7442.
- ATP + Dephospho-CoA + proton ⇌ Adenine + 2-(5-triphosphoribosyl)-3-dephospho-CoA in the cytosol. triphosphoribosyl-dephospho-CoA synthase, encoded by WP_002514629.1 or HMPREF9591_RS03480 or HMPREF9591_RS06015.
- Water + Peptide-L-methionine + Oxidized thioredoxin ⇌ Peptide-L-methionine (R)-S-oxide + Reduced thioredoxin in the cytosol. Peptide-methionine thioredoxin-disulfide S-oxidoreductase, encoded by HMPREF9591_RS03135. MetaNetX MNXR85179.